One subsystem of 1540.0 (lanl/friendlyNets), a genome-scale metabolic model of Metaclostridioides mangenotii: 6 reactions and 2 genes.
The model file names no subsystems; reactions are grouped by the subsystem or pathway that their identifiers have in BiGG, VMH, KEGG or MetaCyc, so a group may be only a fragment of its pathway.

- Hexanoyl-CoA + Acetyl-CoA <=> 3-Oxooctanoyl-CoA + CoA in the cytosol. Hexanoyl-CoA:acetyl-CoA C-acyltransferase (EC 2.3.1.16), encoded by WP_257432074.1.
- Octanoyl-CoA + Acetyl-CoA <=> 3-Oxodecanoyl-CoA + CoA in the cytosol. Octanoyl-CoA:acetyl-CoA C-acyltransferase (EC 2.3.1.16), encoded by WP_257432074.1 or WP_257432074.1.
- Myristoyl-CoA + Acetyl-CoA <=> 3-Oxopalmitoyl-CoA + CoA in the cytosol. myristoyl-CoA:acetylCoA C-myristoyltransferase (EC 2.3.1.155, 2.3.1.16), encoded by WP_257432074.1.
- Decanoyl-CoA + Acetyl-CoA <=> 3-Oxododecanoyl-CoA + CoA in the cytosol. Decanoyl-CoA:acetyl-CoA C-acyltransferase (EC 2.3.1.16), encoded by WP_257432074.1 or WP_257432074.1.
- Acetyl-CoA + Butyryl-CoA <=> 3-Oxohexanoyl-CoA + CoA in the cytosol. butanoyl-CoA:acetyl-CoA C-butanoyltransferase (EC 2.3.1.16, 2.3.1.9), encoded by WP_257432074.1 or WP_257432074.1 or WP_257431046.1.
- Lauroyl-CoA + Acetyl-CoA <=> 3-Oxotetradecanoyl-CoA + CoA in the cytosol. Lauroyl-CoA:acetyl-CoA C-acyltransferase (EC 2.3.1.16), encoded by WP_257432074.1 or WP_257432074.1.

Genes: WP_257432074.1, WP_257431046.1

Subsystem: Fatty acid elongation